Riboflavin metabolism - Streptococcus agalactiae ILRI112
KEGG pathway sagr00740
Organism: Streptococcus agalactiae ILRI112 (Prokaryotes > Bacteria > Bacilli > Streptococcus)
The steps and any description are KEGG's general ones. This genome's genes are matched to them by orthology.
Class: Metabolism > Metabolism of cofactors and vitamins

Riboflavin biosynthesis, plants and bacteria, GTP => riboflavin/FMN/FAD (module M00125, complete in this genome)
1) GTP => 2,5-Diamino-6-(5-phospho-D-ribosylamino)pyrimidin-4(3H)-one. GTP + 4 H2O <=> Formate + 2,5-Diamino-6-(5-phospho-D-ribosylamino)pyrimidin-4(3H)-one + 2 Orthophosphate (R00425, EC 3.5.4.25). Catalysed by 3,4-dihydroxy 2-butanone 4-phosphate synthase / GTP cyclohydrolase II: SAIL_8930.
2) 2,5-Diamino-6-(5-phospho-D-ribosylamino)pyrimidin-4(3H)-one => 5-Amino-6-(5'-phosphoribosylamino)uracil. 2,5-Diamino-6-(5-phospho-D-ribosylamino)pyrimidin-4(3H)-one + H2O <=> 5-Amino-6-(5'-phosphoribosylamino)uracil + Ammonia (R03459, EC 3.5.4.26). Catalysed by diaminohydroxyphosphoribosylaminopyrimidine deaminase / 5-amino-6-(5-phosphoribosylamino)uracil reductase: SAIL_8910.
3) 5-Amino-6-(5'-phosphoribosylamino)uracil => 5-Amino-6-(5'-phospho-D-ribitylamino)uracil. 5-Amino-6-(5'-phospho-D-ribitylamino)uracil + NADP+ <=> 5-Amino-6-(5'-phosphoribosylamino)uracil + NADPH + H+ (R03458, EC 1.1.1.193). Catalysed by diaminohydroxyphosphoribosylaminopyrimidine deaminase / 5-amino-6-(5-phosphoribosylamino)uracil reductase: SAIL_8910.
4) 5-Amino-6-(5'-phospho-D-ribitylamino)uracil => 5-Amino-6-(1-D-ribitylamino)uracil. 5-Amino-6-(5'-phospho-D-ribitylamino)uracil + H2O <=> 5-Amino-6-(1-D-ribitylamino)uracil + Orthophosphate (R07280, EC 3.1.3.104). Catalysed by 5-amino-6-(5-phospho-D-ribitylamino)uracil phosphatase: SAIL_4420.
5) New starting compound: D-Ribulose 5-phosphate => L-3,4-Dihydroxybutan-2-one 4-phosphate. D-Ribulose 5-phosphate <=> L-3,4-Dihydroxybutan-2-one 4-phosphate + Formate (R07281, EC 4.1.99.12). Catalysed by 3,4-dihydroxy 2-butanone 4-phosphate synthase / GTP cyclohydrolase II: SAIL_8930.
6) 5-Amino-6-(1-D-ribitylamino)uracil + L-3,4-Dihydroxybutan-2-one 4-phosphate => 6,7-Dimethyl-8-(D-ribityl)lumazine. 5-Amino-6-(1-D-ribitylamino)uracil + L-3,4-Dihydroxybutan-2-one 4-phosphate <=> 6,7-Dimethyl-8-(D-ribityl)lumazine + 2 H2O + Orthophosphate (R04457, EC 2.5.1.78). Catalysed by 6,7-dimethyl-8-ribityllumazine synthase: SAIL_8940.
7) 6,7-Dimethyl-8-(D-ribityl)lumazine => Riboflavin. 2 6,7-Dimethyl-8-(D-ribityl)lumazine <=> Riboflavin + 5-Amino-6-(1-D-ribitylamino)uracil (R00066, EC 2.5.1.9). Catalysed by riboflavin synthase: SAIL_8920.
8) Riboflavin => FMN. ATP + Riboflavin <=> ADP + FMN (R00549, EC 2.7.1.26). Catalysed by riboflavin kinase / FMN adenylyltransferase: SAIL_11170.
9) FMN => FAD. ATP + FMN <=> Diphosphate + FAD (R00161, EC 2.7.7.2). Catalysed by riboflavin kinase / FMN adenylyltransferase: SAIL_11170.

Further reactions
  Dimethylallyl diphosphate => Dimethylallyl phosphate. Dimethylallyl diphosphate + H2O <=> Dimethylallyl phosphate + Orthophosphate (R12896, EC 3.6.1.-). Catalysed by ADP-ribose diphosphatase: SAIL_15950.
  Prenol => Dimethylallyl phosphate. Prenol + ATP <=> Dimethylallyl phosphate + ADP (R12897, EC 2.7.1.-). Catalysed by hydroxyethylthiazole kinase: SAIL_9850.

Compounds on the reference map, across all species
FAD; GTP; FMN; D-Ribulose 5-phosphate; Dimethylallyl diphosphate; Riboflavin; Ribitol; Reduced riboflavin; 5-Amino-6-(5'-phosphoribosylamino)uracil; 2,5-Diamino-6-(5-phospho-D-ribosylamino)pyrimidin-4(3H)-one; FADH2; Prenol; Lumichrome; Reduced FMN; Dimethylbenzimidazole; 6,7-Dimethyl-8-(D-ribityl)lumazine; 5-Amino-6-(5'-phospho-D-ribitylamino)uracil; 5-Amino-6-(1-D-ribitylamino)uracil; 7-Hydroxy-6-methyl-8-ribityllumazine; L-3,4-Dihydroxybutan-2-one 4-phosphate; 2-Amino-5-formylamino-6-(5-phospho-D-ribosylamino)pyrimidin-4(3H)-one; 2,5-Diamino-6-(5-phospho-D-ribitylamino)pyrimidin-4(3H)-one; Dimethylallyl phosphate; Prenylated FMNH2

Modules complete in this genome
  Riboflavin biosynthesis, plants and bacteria, GTP => riboflavin/FMN/FAD (M00125)

Related pathways
  Pentose phosphate pathway; Pentose and glucuronate interconversions; Purine metabolism; Terpenoid backbone biosynthesis
